AGORA2 Escherichia coli C639 08: Transport, periplasmatic (part 1 of 6)
Organism: Escherichia coli C639 08
1136 reactions.

- 1,5-Diaminopentane [extracellular space] ⇌ 1,5-Diaminopentane [periplasm]. 1,5-Diaminopentane diffusion extracellular to periplasm, no gene assigned.
- 1,5-Diaminopentane [cytosol] + H+ [periplasm] + L-lysine [periplasm] ⇌ 1,5-Diaminopentane [periplasm] + H+ [cytosol] + L-lysine [cytosol]. Lysine/Cadaverine antiporter, periplasmatic, no gene assigned.
- H+ [periplasm] + L-lysine [periplasm] ⇌ H+ [cytosol] + L-lysine [cytosol]. L-lysine reversible transport via proton symport, periplasmatic, no gene assigned.
- H+ [periplasm] + L-lysine [cytosol] → H+ [cytosol] + L-lysine [periplasm]. L-lysine transport out via proton antiport (cytoplasm to extracellular), periplasmatic, no gene assigned.
- L-lysine [extracellular space] ⇌ L-lysine [periplasm]. L-lysine diffusion extracellular to periplasm, no gene assigned.
- 1,5-Diaminopentane [cytosol] → 1,5-Diaminopentane [periplasm]. 1,5-Diaminopentane (cadaverine) export, periplasmatic, no gene assigned.
- 1-hydroxy S-ibuprofen-glucuronide [extracellular space] ⇌ 1-hydroxy S-ibuprofen-glucuronide [periplasm]. 1-hydroxy S-ibuprofen-glucuronide diffusion extracellular to periplasm, no gene assigned.
- 1-hydroxy S-ibuprofen-glucuronide [periplasm] + H+ [periplasm] → 1-hydroxy S-ibuprofen-glucuronide [cytosol] + H+ [cytosol]. Glucuronate transport in via proton symport (in),1-hydroxy S-ibuprofen-glucuronide, periplasmatic, no gene assigned.
- 1-hydroxy S-ibuprofen [cytosol] → 1-hydroxy S-ibuprofen [periplasm]. beta-glucuronidase reaction product export,1-hydroxy S-ibuprofen, periplasmatic, no gene assigned.
- 1-hydroxy S-ibuprofen [extracellular space] ⇌ 1-hydroxy S-ibuprofen [periplasm]. 1-hydroxy S-ibuprofen diffusion extracellular to periplasm, no gene assigned.
- 1-OH-midazolam-glucuronide [extracellular space] ⇌ 1-OH-midazolam-glucuronide [periplasm]. 1-OH-midazolam-glucuronide diffusion extracellular to periplasm, no gene assigned.
- 1-OH-midazolam-glucuronide [periplasm] + H+ [periplasm] → 1-OH-midazolam-glucuronide [cytosol] + H+ [cytosol]. Glucuronate transport in via proton symport 1-OH-midazolam-glucuronide, periplasmatic, no gene assigned.
- 1-OH-midazolam [cytosol] → 1-OH-midazolam [periplasm]. beta-glucuronidase reaction product export 1-OH-midazolam, periplasmatic, no gene assigned.
- 1-OH-midazolam [extracellular space] ⇌ 1-OH-midazolam [periplasm]. 1-OH-midazolam diffusion extracellular to periplasm, no gene assigned.
- 2-Dehydro-3-deoxy-D-gluconate [extracellular space] ⇌ 2-Dehydro-3-deoxy-D-gluconate [periplasm]. 2-Dehydro-3-deoxy-D-gluconate diffusion extracellular to periplasm, no gene assigned.
- 2-Dehydro-3-deoxy-D-gluconate [periplasm] + H+ [periplasm] ⇌ 2-Dehydro-3-deoxy-D-gluconate [cytosol] + H+ [cytosol]. 2-dehydro-3-deoxy-D-gluconate transport via proton symport, reversible, periplasmatic, no gene assigned.
- 2-Demethylmenaquinone 8 [extracellular space] ⇌ 2-Demethylmenaquinone 8 [periplasm]. 2-Demethylmenaquinone 8 diffusion extracellular to periplasm, no gene assigned.
- 2-Demethylmenaquinone 8 [periplasm] + ATP [cytosol] + H2O [cytosol] → 2-Demethylmenaquinone 8 [cytosol] + ADP [cytosol] + H+ [cytosol] + phosphate [cytosol]. 2-Demethylmenaquinone 8 uptake via ABC transporter, periplasmatic, no gene assigned.
- 2-hydroxy-atorvastatin-acyl-glucuronide [extracellular space] ⇌ 2-hydroxy-atorvastatin-acyl-glucuronide [periplasm]. 2-hydroxy-atorvastatin-acyl-glucuronide diffusion extracellular to periplasm, no gene assigned.
- 2-hydroxy-atorvastatin-acyl-glucuronide [periplasm] + H+ [periplasm] → 2-hydroxy-atorvastatin-acyl-glucuronide [cytosol] + H+ [cytosol]. Glucuronate transport in via proton symport 2-hydroxy-atorvastatin-acyl-glucuronide, periplasmatic, no gene assigned.
- 2-hydroxy-atorvastatin-acid / ortho-hydroxy-atorvastatin acid [cytosol] → 2-hydroxy-atorvastatin-acid / ortho-hydroxy-atorvastatin acid [periplasm]. beta-glucuronidase reaction product export 2-hydroxy-atorvastatin-acid / ortho-hydroxy-atorvastatin acid, periplasmatic, no gene assigned.
- 2-hydroxy-atorvastatin-acid / ortho-hydroxy-atorvastatin acid [extracellular space] ⇌ 2-hydroxy-atorvastatin-acid / ortho-hydroxy-atorvastatin acid [periplasm]. 2-hydroxy-atorvastatin-acid / ortho-hydroxy-atorvastatin acid diffusion extracellular to periplasm, no gene assigned.
- 2-hydroxy-atorvastatin-lactone-glucuronide [extracellular space] ⇌ 2-hydroxy-atorvastatin-lactone-glucuronide [periplasm]. 2-hydroxy-atorvastatin-lactone-glucuronide diffusion extracellular to periplasm, no gene assigned.
- 2-hydroxy-atorvastatin-lactone-glucuronide [periplasm] + H+ [periplasm] → 2-hydroxy-atorvastatin-lactone-glucuronide [cytosol] + H+ [cytosol]. Glucuronate transport in via proton symport 2-hydroxy-atorvastatin-lactone-glucuronide, periplasmatic, no gene assigned.
- 2-hydroxy-atorvastatin-lactone / ortho-hydroxy-atorvastatin lactone [cytosol] → 2-hydroxy-atorvastatin-lactone / ortho-hydroxy-atorvastatin lactone [periplasm]. beta-glucuronidase reaction product export 2-hydroxy-atorvastatin-lactone / ortho-hydroxy-atorvastatin lactone, periplasmatic, no gene assigned.
- 2-hydroxy-atorvastatin-lactone / ortho-hydroxy-atorvastatin lactone [extracellular space] ⇌ 2-hydroxy-atorvastatin-lactone / ortho-hydroxy-atorvastatin lactone [periplasm]. 2-hydroxy-atorvastatin-lactone / ortho-hydroxy-atorvastatin lactone diffusion extracellular to periplasm, no gene assigned.
- 2-hydroxy S-ibuprofen-glucuronide [extracellular space] ⇌ 2-hydroxy S-ibuprofen-glucuronide [periplasm]. 2-hydroxy S-ibuprofen-glucuronide diffusion extracellular to periplasm, no gene assigned.
- 2-hydroxy S-ibuprofen-glucuronide [periplasm] + H+ [periplasm] → 2-hydroxy S-ibuprofen-glucuronide [cytosol] + H+ [cytosol]. Glucuronate transport in via proton symport (in),2-hydroxy S-ibuprofen-glucuronide, periplasmatic, no gene assigned.
- 2-hydroxy-S-ibuprofen [cytosol] → 2-hydroxy-S-ibuprofen [periplasm]. beta-glucuronidase reaction product export,2-hydroxy-S-ibuprofen, periplasmatic, no gene assigned.
- 2-hydroxy-S-ibuprofen [extracellular space] ⇌ 2-hydroxy-S-ibuprofen [periplasm]. 2-hydroxy-S-ibuprofen diffusion extracellular to periplasm, no gene assigned.
- 2-Hydroxyphenylacetate [extracellular space] ⇌ 2-Hydroxyphenylacetate [periplasm]. 2-Hydroxyphenylacetate diffusion extracellular to periplasm, no gene assigned.
- 2-Hydroxyphenylacetate [periplasm] + H+ [periplasm] ⇌ 2-Hydroxyphenylacetate [cytosol] + H+ [cytosol]. 2-Hydroxyphenylacetate transport in via proton symport reversible, periplasmatic, no gene assigned.
- 2-Oxobutanoate [extracellular space] ⇌ 2-Oxobutanoate [periplasm]. 2-Oxobutanoate diffusion extracellular to periplasm, no gene assigned.
- 2-Oxobutanoate [periplasm] + H+ [periplasm] ⇌ 2-Oxobutanoate [cytosol] + H+ [cytosol]. 2-Oxobutanoate transport via proton symport, reversible, periplasmatic, no gene assigned.
- 2-Hydroxy Carbamazepine Glucuronide [extracellular space] ⇌ 2-Hydroxy Carbamazepine Glucuronide [periplasm]. 2-Hydroxy Carbamazepine Glucuronide diffusion extracellular to periplasm, no gene assigned.
- 2-Hydroxy Carbamazepine Glucuronide [periplasm] + H+ [periplasm] → 2-Hydroxy Carbamazepine Glucuronide [cytosol] + H+ [cytosol]. Glucuronate transport in via proton symport 2-Hydroxy Carbamazepine Glucuronide, periplasmatic, no gene assigned.
- 2-Hydroxycarbamazepine [cytosol] → 2-Hydroxycarbamazepine [periplasm]. beta-glucuronidase reaction product export 2-Hydroxycarbamazepine, periplasmatic, no gene assigned.
- 2-Hydroxycarbamazepine [extracellular space] ⇌ 2-Hydroxycarbamazepine [periplasm]. 2-Hydroxycarbamazepine diffusion extracellular to periplasm, no gene assigned.
- 2-Hydroxymetronidazole Glucuronide [extracellular space] ⇌ 2-Hydroxymetronidazole Glucuronide [periplasm]. 2-Hydroxymetronidazole Glucuronide diffusion extracellular to periplasm, no gene assigned.
- 2-Hydroxymetronidazole Glucuronide [periplasm] + H+ [periplasm] → 2-Hydroxymetronidazole Glucuronide [cytosol] + H+ [cytosol]. Glucuronate transport in via proton symport 2-Hydroxymetronidazole Glucuronide, periplasmatic, no gene assigned.
- 2-Hydroxymetronidazole [cytosol] → 2-Hydroxymetronidazole [periplasm]. beta-glucuronidase reaction product export 2-Hydroxymetronidazole, periplasmatic, no gene assigned.
- 2-Hydroxymetronidazole [extracellular space] ⇌ 2-Hydroxymetronidazole [periplasm]. 2-Hydroxymetronidazole diffusion extracellular to periplasm, no gene assigned.
- 3-hydroxy S-ibuprofen-glucuronide [extracellular space] ⇌ 3-hydroxy S-ibuprofen-glucuronide [periplasm]. 3-hydroxy S-ibuprofen-glucuronide diffusion extracellular to periplasm, no gene assigned.
- 3-hydroxy S-ibuprofen-glucuronide [periplasm] + H+ [periplasm] → 3-hydroxy S-ibuprofen-glucuronide [cytosol] + H+ [cytosol]. Glucuronate transport in via proton symport (in),3-hydroxy S-ibuprofen-glucuronide, periplasmatic, no gene assigned.
- 3-hydroxy S-ibuprofen [cytosol] → 3-hydroxy S-ibuprofen [periplasm]. beta-glucuronidase reaction product export,3-hydroxy S-ibuprofen, periplasmatic, no gene assigned.
- 3-hydroxy S-ibuprofen [extracellular space] ⇌ 3-hydroxy S-ibuprofen [periplasm]. 3-hydroxy S-ibuprofen diffusion extracellular to periplasm, no gene assigned.
- 3-methoxy-acetaminophen [cytosol] → 3-methoxy-acetaminophen [periplasm]. beta-glucuronidase reaction product export 3-methoxy-acetaminophen, periplasmatic, no gene assigned.
- 3-methoxy-acetaminophen [extracellular space] ⇌ 3-methoxy-acetaminophen [periplasm]. 3-methoxy-acetaminophen diffusion extracellular to periplasm, no gene assigned.
- 3-Hydroxy Carbamazepine Glucuronide [extracellular space] ⇌ 3-Hydroxy Carbamazepine Glucuronide [periplasm]. 3-Hydroxy Carbamazepine Glucuronide diffusion extracellular to periplasm, no gene assigned.
- 3-Hydroxy Carbamazepine Glucuronide [periplasm] + H+ [periplasm] → 3-Hydroxy Carbamazepine Glucuronide [cytosol] + H+ [cytosol]. Glucuronate transport in via proton symport 3-Hydroxy Carbamazepine Glucuronide, periplasmatic, no gene assigned.
- 3-Hydroxycarbamazepine [cytosol] → 3-Hydroxycarbamazepine [periplasm]. beta-glucuronidase reaction product export 3-Hydroxycarbamazepine, periplasmatic, no gene assigned.
- 3-Hydroxycarbamazepine [extracellular space] ⇌ 3-Hydroxycarbamazepine [periplasm]. 3-Hydroxycarbamazepine diffusion extracellular to periplasm, no gene assigned.
- 3-Hydroxydesloratadine Glucuronide [extracellular space] ⇌ 3-Hydroxydesloratadine Glucuronide [periplasm]. 3-Hydroxydesloratadine Glucuronide diffusion extracellular to periplasm, no gene assigned.
- 3-Hydroxydesloratadine Glucuronide [periplasm] + H+ [periplasm] → 3-Hydroxydesloratadine Glucuronide [cytosol] + H+ [cytosol]. Glucuronate transport in via proton symport 3-Hydroxydesloratadine Glucuronide, periplasmatic, no gene assigned.
- 3-Hydroxydesloratadine [cytosol] → 3-Hydroxydesloratadine [periplasm]. beta-glucuronidase reaction product export 3-Hydroxydesloratadine, periplasmatic, no gene assigned.
- 3-Hydroxydesloratadine [extracellular space] ⇌ 3-Hydroxydesloratadine [periplasm]. 3-Hydroxydesloratadine diffusion extracellular to periplasm, no gene assigned.
- 3-Hydroxy N-Desethylamiodarone Glucuronide (3-Hydroxy_MDEA_Glc) (M15) [extracellular space] ⇌ 3-Hydroxy N-Desethylamiodarone Glucuronide (3-Hydroxy_MDEA_Glc) (M15) [periplasm]. 3-Hydroxy N-Desethylamiodarone Glucuronide (3-Hydroxy_MDEA_Glc) (M15) diffusion extracellular to periplasm, no gene assigned.
- 3-Hydroxy N-Desethylamiodarone Glucuronide (3-Hydroxy_MDEA_Glc) (M15) [periplasm] + H+ [periplasm] → 3-Hydroxy N-Desethylamiodarone Glucuronide (3-Hydroxy_MDEA_Glc) (M15) [cytosol] + H+ [cytosol]. Glucuronate transport in via proton symport 3-Hydroxy N-Desethylamiodarone Glucuronide (3-Hydroxy_MDEA_Glc) (M15), periplasmatic, no gene assigned.
- 3-Hydroxy N-Desethylamiodarone (3-Hydroxy_MDEA) (M8) [cytosol] → 3-Hydroxy N-Desethylamiodarone (3-Hydroxy_MDEA) (M8) [periplasm]. beta-glucuronidase reaction product export 3-Hydroxy N-Desethylamiodarone (3-Hydroxy_MDEA) (M8), periplasmatic, no gene assigned.
- 3-Hydroxy N-Desethylamiodarone (3-Hydroxy_MDEA) (M8) [extracellular space] ⇌ 3-Hydroxy N-Desethylamiodarone (3-Hydroxy_MDEA) (M8) [periplasm]. 3-Hydroxy N-Desethylamiodarone (3-Hydroxy_MDEA) (M8) diffusion extracellular to periplasm, no gene assigned.
- 3-Hydroxymorphinan O-Glucuronide [extracellular space] ⇌ 3-Hydroxymorphinan O-Glucuronide [periplasm]. 3-Hydroxymorphinan O-Glucuronide diffusion extracellular to periplasm, no gene assigned.
- 3-Hydroxymorphinan O-Glucuronide [periplasm] + H+ [periplasm] → 3-Hydroxymorphinan O-Glucuronide [cytosol] + H+ [cytosol]. Glucuronate transport in via proton symport 3-Hydroxymorphinan O-Glucuronide, periplasmatic, no gene assigned.
- 3-Hydroxymorphinan [cytosol] → 3-Hydroxymorphinan [periplasm]. beta-glucuronidase reaction product export 3-Hydroxymorphinan, periplasmatic, no gene assigned.
- 3-Hydroxymorphinan [extracellular space] ⇌ 3-Hydroxymorphinan [periplasm]. 3-Hydroxymorphinan diffusion extracellular to periplasm, no gene assigned.
- 4-Aminobutanoate [extracellular space] ⇌ 4-Aminobutanoate [periplasm]. 4-Aminobutanoate diffusion extracellular to periplasm, no gene assigned.
- 4-Aminobutanoate [periplasm] + H+ [periplasm] → 4-Aminobutanoate [cytosol] + H+ [cytosol]. 4-aminobutyrate reversible transport in via proton symport, irreversible, periplasmatic, no gene assigned.
- 4-Aminobutanoate [cytosol] + L-glutamate [periplasm] ⇌ 4-Aminobutanoate [periplasm] + L-glutamate [cytosol]. 4-aminobutyrate/glutamate antiport, periplasmatic, no gene assigned.
- 4-Aminobenzoate [extracellular space] ⇌ 4-Aminobenzoate [periplasm]. 4-Aminobenzoate diffusion extracellular to periplasm, no gene assigned.
- 4-Aminobenzoate [periplasm] + H+ [periplasm] → 4-Aminobenzoate [cytosol] + H+ [cytosol]. 4-aminobenzoic acid transport via proton symport, periplasmatic, no gene assigned.
- 4-Dehydroxytempol 1-O-Glucuronide [extracellular space] ⇌ 4-Dehydroxytempol 1-O-Glucuronide [periplasm]. 4-Dehydroxytempol 1-O-Glucuronide diffusion extracellular to periplasm, no gene assigned.
- 4-Dehydroxytempol 1-O-Glucuronide [periplasm] + H+ [periplasm] → 4-Dehydroxytempol 1-O-Glucuronide [cytosol] + H+ [cytosol]. Glucuronate transport in via proton symport 4-Dehydroxytempol 1-O-Glucuronide, periplasmatic, no gene assigned.
- 4-Dehydroxytempol [cytosol] → 4-Dehydroxytempol [periplasm]. beta-glucuronidase reaction product export 4-Dehydroxytempol, periplasmatic, no gene assigned.
- 4-Dehydroxytempol [extracellular space] ⇌ 4-Dehydroxytempol [periplasm]. 4-Dehydroxytempol diffusion extracellular to periplasm, no gene assigned.
- 4-OH-midazolam-glucuronide [extracellular space] ⇌ 4-OH-midazolam-glucuronide [periplasm]. 4-OH-midazolam-glucuronide diffusion extracellular to periplasm, no gene assigned.
- 4-OH-midazolam-glucuronide [periplasm] + H+ [periplasm] → 4-OH-midazolam-glucuronide [cytosol] + H+ [cytosol]. Glucuronate transport in via proton symport 4-OH-midazolam-glucuronide, periplasmatic, no gene assigned.
- 4-OH-midazolam [cytosol] → 4-OH-midazolam [periplasm]. beta-glucuronidase reaction product export 4-OH-midazolam, periplasmatic, no gene assigned.
- 4-OH-midazolam [extracellular space] ⇌ 4-OH-midazolam [periplasm]. 4-OH-midazolam diffusion extracellular to periplasm, no gene assigned.
- 4-Hydroxydiclofenac Glucuronide [extracellular space] ⇌ 4-Hydroxydiclofenac Glucuronide [periplasm]. 4-Hydroxydiclofenac Glucuronide diffusion extracellular to periplasm, no gene assigned.
- 4-Hydroxydiclofenac Glucuronide [periplasm] + H+ [periplasm] → 4-Hydroxydiclofenac Glucuronide [cytosol] + H+ [cytosol]. Glucuronate transport in via proton symport 4-Hydroxydiclofenac Glucuronide, periplasmatic, no gene assigned.
- 4-Hydroxydiclofenac [cytosol] → 4-Hydroxydiclofenac [periplasm]. beta-glucuronidase reaction product export 4-Hydroxydiclofenac, periplasmatic, no gene assigned.
- 4-Hydroxydiclofenac [extracellular space] ⇌ 4-Hydroxydiclofenac [periplasm]. 4-Hydroxydiclofenac diffusion extracellular to periplasm, no gene assigned.
- 4-Hydroxybenzyl Ketoprofen Glucuronide [extracellular space] ⇌ 4-Hydroxybenzyl Ketoprofen Glucuronide [periplasm]. 4-Hydroxybenzyl Ketoprofen Glucuronide diffusion extracellular to periplasm, no gene assigned.
- 4-Hydroxybenzyl Ketoprofen Glucuronide [periplasm] + H+ [periplasm] → 4-Hydroxybenzyl Ketoprofen Glucuronide [cytosol] + H+ [cytosol]. Glucuronate transport in via proton symport 4-Hydroxybenzyl Ketoprofen Glucuronide, periplasmatic, no gene assigned.
- 4-Hydroxybenzyl Ketoprofen [cytosol] → 4-Hydroxybenzyl Ketoprofen [periplasm]. beta-glucuronidase reaction product export 4-Hydroxybenzyl Ketoprofen, periplasmatic, no gene assigned.
- 4-Hydroxybenzyl Ketoprofen [extracellular space] ⇌ 4-Hydroxybenzyl Ketoprofen [periplasm]. 4-Hydroxybenzyl Ketoprofen diffusion extracellular to periplasm, no gene assigned.
- 4-Hydroxy Levamisole Glucuronide [extracellular space] ⇌ 4-Hydroxy Levamisole Glucuronide [periplasm]. 4-Hydroxy Levamisole Glucuronide diffusion extracellular to periplasm, no gene assigned.
- 4-Hydroxy Levamisole Glucuronide [periplasm] + H+ [periplasm] → 4-Hydroxy Levamisole Glucuronide [cytosol] + H+ [cytosol]. Glucuronate transport in via proton symport 4-Hydroxy Levamisole Glucuronide, periplasmatic, no gene assigned.
- 4-Hydroxy Levamisole (M1) [cytosol] → 4-Hydroxy Levamisole (M1) [periplasm]. beta-glucuronidase reaction product export 4-Hydroxy Levamisole (M1), periplasmatic, no gene assigned.
- 4-Hydroxy Levamisole (M1) [extracellular space] ⇌ 4-Hydroxy Levamisole (M1) [periplasm]. 4-Hydroxy Levamisole (M1) diffusion extracellular to periplasm, no gene assigned.
- 4-Hydroxymethamphetamine Glucuronide [extracellular space] ⇌ 4-Hydroxymethamphetamine Glucuronide [periplasm]. 4-Hydroxymethamphetamine Glucuronide diffusion extracellular to periplasm, no gene assigned.
- 4-Hydroxymethamphetamine Glucuronide [periplasm] + H+ [periplasm] → 4-Hydroxymethamphetamine Glucuronide [cytosol] + H+ [cytosol]. Glucuronate transport in via proton symport 4-Hydroxymethamphetamine Glucuronide, periplasmatic, no gene assigned.
- 4-Hydroxymethamphetamine [cytosol] → 4-Hydroxymethamphetamine [periplasm]. beta-glucuronidase reaction product export 4-Hydroxymethamphetamine, periplasmatic, no gene assigned.
- 4-Hydroxymethamphetamine [extracellular space] ⇌ 4-Hydroxymethamphetamine [periplasm]. 4-Hydroxymethamphetamine diffusion extracellular to periplasm, no gene assigned.
- 4-Hydroxypropranolol Glucuronide [extracellular space] ⇌ 4-Hydroxypropranolol Glucuronide [periplasm]. 4-Hydroxypropranolol Glucuronide diffusion extracellular to periplasm, no gene assigned.
- 4-Hydroxypropranolol Glucuronide [periplasm] + H+ [periplasm] → 4-Hydroxypropranolol Glucuronide [cytosol] + H+ [cytosol]. Glucuronate transport in via proton symport 4-Hydroxypropranolol Glucuronide, periplasmatic, no gene assigned.
- 4-Hydroxypropanolol [cytosol] → 4-Hydroxypropanolol [periplasm]. beta-glucuronidase reaction product export 4-Hydroxypropanolol, periplasmatic, no gene assigned.
- 4-Hydroxypropanolol [extracellular space] ⇌ 4-Hydroxypropanolol [periplasm]. 4-Hydroxypropanolol diffusion extracellular to periplasm, no gene assigned.
- 4-Hydroxy Triazolam Glucuronide [extracellular space] ⇌ 4-Hydroxy Triazolam Glucuronide [periplasm]. 4-Hydroxy Triazolam Glucuronide diffusion extracellular to periplasm, no gene assigned.
- 4-Hydroxy Triazolam Glucuronide [periplasm] + H+ [periplasm] → 4-Hydroxy Triazolam Glucuronide [cytosol] + H+ [cytosol]. Glucuronate transport in via proton symport 4-Hydroxy Triazolam Glucuronide, periplasmatic, no gene assigned.
- 4-Hydroxytriazolam [cytosol] → 4-Hydroxytriazolam [periplasm]. beta-glucuronidase reaction product export 4-Hydroxytriazolam, periplasmatic, no gene assigned.
- 4-Hydroxytriazolam [extracellular space] ⇌ 4-Hydroxytriazolam [periplasm]. 4-Hydroxytriazolam diffusion extracellular to periplasm, no gene assigned.
- 4-Hydroxyvoriconazole Glucuronide [extracellular space] ⇌ 4-Hydroxyvoriconazole Glucuronide [periplasm]. 4-Hydroxyvoriconazole Glucuronide diffusion extracellular to periplasm, no gene assigned.
- 4-Hydroxyvoriconazole Glucuronide [periplasm] + H+ [periplasm] → 4-Hydroxyvoriconazole Glucuronide [cytosol] + H+ [cytosol]. Glucuronate transport in via proton symport 4-Hydroxyvoriconazole Glucuronide, periplasmatic, no gene assigned.
- 4-Hydroxyvoriconazole [cytosol] → 4-Hydroxyvoriconazole [periplasm]. beta-glucuronidase reaction product export 4-Hydroxyvoriconazole, periplasmatic, no gene assigned.
- 4-Hydroxyvoriconazole [extracellular space] ⇌ 4-Hydroxyvoriconazole [periplasm]. 4-Hydroxyvoriconazole diffusion extracellular to periplasm, no gene assigned.
- 5-Aminosalicylic Acid (Mesalamine) [extracellular space] ⇌ 5-Aminosalicylic Acid (Mesalamine) [periplasm]. 5-aminosalicylic acid (Mesalamine) diffusion extracellular to periplasm, no gene assigned.
- 5-Aminosalicylic Acid (Mesalamine) [periplasm] ⇌ 5-Aminosalicylic Acid (Mesalamine) [cytosol]. 5-aminosalicylic acid permease, periplasmatic, no gene assigned.
- 5-Fluorouracil [extracellular space] ⇌ 5-Fluorouracil [periplasm]. 5-Fluorouracil diffusion extracellular to periplasm, no gene assigned.
- 5-Fluorouracil [periplasm] ⇌ 5-Fluorouracil [cytosol]. 5-Fluorouracil transport via Faciliated Diffusion, periplasmatic, no gene assigned.
- 5-Methyltetrahydrofolate [extracellular space] ⇌ 5-Methyltetrahydrofolate [periplasm]. 5-Methyltetrahydrofolate diffusion extracellular to periplasm, no gene assigned.
- 5-hydroxy-fluvastatin-glucuronide [extracellular space] ⇌ 5-hydroxy-fluvastatin-glucuronide [periplasm]. 5-hydroxy-fluvastatin-glucuronide diffusion extracellular to periplasm, no gene assigned.
- 5-hydroxy-fluvastatin-glucuronide [periplasm] + H+ [periplasm] → 5-hydroxy-fluvastatin-glucuronide [cytosol] + H+ [cytosol]. Glucuronate transport in via proton symport 5-hydroxy-fluvastatin-glucuronide, periplasmatic, no gene assigned.
- 5-hydroxy-fluvastatin [cytosol] → 5-hydroxy-fluvastatin [periplasm]. beta-glucuronidase reaction product export 5-hydroxy-fluvastatin, periplasmatic, no gene assigned.
- 5-hydroxy-fluvastatin [extracellular space] ⇌ 5-hydroxy-fluvastatin [periplasm]. 5-hydroxy-fluvastatin diffusion extracellular to periplasm, no gene assigned.
- 5-Hydroxy-Sulfapyridine-O-Glucuronide [extracellular space] ⇌ 5-Hydroxy-Sulfapyridine-O-Glucuronide [periplasm]. 5-Hydroxy-Sulfapyridine-O-Glucuronide diffusion extracellular to periplasm, no gene assigned.
- 5-Hydroxy-Sulfapyridine-O-Glucuronide [periplasm] + H+ [periplasm] → 5-Hydroxy-Sulfapyridine-O-Glucuronide [cytosol] + H+ [cytosol]. Glucuronate transport in via proton symport 5-Hydroxy-Sulfapyridine-O-Glucuronide, periplasmatic, no gene assigned.
- 5-Hydroxy-Sulfapyridine [cytosol] → 5-Hydroxy-Sulfapyridine [periplasm]. beta-glucuronidase reaction product export 5-Hydroxy-Sulfapyridine, periplasmatic, no gene assigned.
- 5-Hydroxy-Sulfapyridine [extracellular space] ⇌ 5-Hydroxy-Sulfapyridine [periplasm]. 5-Hydroxy-Sulfapyridine diffusion extracellular to periplasm, no gene assigned.
- 6-beta-OH-gliclazide-glucuronide [extracellular space] ⇌ 6-beta-OH-gliclazide-glucuronide [periplasm]. 6-beta-OH-gliclazide-glucuronide diffusion extracellular to periplasm, no gene assigned.
- 6-beta-OH-gliclazide-glucuronide [periplasm] + H+ [periplasm] → 6-beta-OH-gliclazide-glucuronide [cytosol] + H+ [cytosol]. Glucuronate transport in via proton symport 6-beta-OH-gliclazide-glucuronide, periplasmatic, no gene assigned.
- 6-beta-OH-gliclazide [cytosol] → 6-beta-OH-gliclazide [periplasm]. beta-glucuronidase reaction product export 6-beta-OH-gliclazide, periplasmatic, no gene assigned.
- 6-beta-OH-gliclazide [extracellular space] ⇌ 6-beta-OH-gliclazide [periplasm]. 6-beta-OH-gliclazide diffusion extracellular to periplasm, no gene assigned.
- 6-hydroxy-fluvastatin-glucuronide [extracellular space] ⇌ 6-hydroxy-fluvastatin-glucuronide [periplasm]. 6-hydroxy-fluvastatin-glucuronide diffusion extracellular to periplasm, no gene assigned.
- 6-hydroxy-fluvastatin-glucuronide [periplasm] + H+ [periplasm] → 6-hydroxy-fluvastatin-glucuronide [cytosol] + H+ [cytosol]. Glucuronate transport in via proton symport 6-hydroxy-fluvastatin-glucuronide, periplasmatic, no gene assigned.
- 6-hydroxy-fluvastatin [cytosol] → 6-hydroxy-fluvastatin [periplasm]. beta-glucuronidase reaction product export 6-hydroxy-fluvastatin, periplasmatic, no gene assigned.
- 6-hydroxy-fluvastatin [extracellular space] ⇌ 6-hydroxy-fluvastatin [periplasm]. 6-hydroxy-fluvastatin diffusion extracellular to periplasm, no gene assigned.
- 7-beta-OH-gliclazide-glucuronide [extracellular space] ⇌ 7-beta-OH-gliclazide-glucuronide [periplasm]. 7-beta-OH-gliclazide-glucuronide diffusion extracellular to periplasm, no gene assigned.
- 7-beta-OH-gliclazide-glucuronide [periplasm] + H+ [periplasm] → 7-beta-OH-gliclazide-glucuronide [cytosol] + H+ [cytosol]. Glucuronate transport in via proton symport (in),7-beta-OH-gliclazide-glucuronide, periplasmatic, no gene assigned.
- 7-beta-OH-gliclazide [cytosol] → 7-beta-OH-gliclazide [periplasm]. beta-glucuronidase reaction product export,7-beta-OH-gliclazide, periplasmatic, no gene assigned.
- 7-beta-OH-gliclazide [extracellular space] ⇌ 7-beta-OH-gliclazide [periplasm]. 7-beta-OH-gliclazide diffusion extracellular to periplasm, no gene assigned.
- 7-Dehydrochenodeoxycholate [extracellular space] ⇌ 7-Dehydrochenodeoxycholate [periplasm]. 7-Dehydrochenodeoxycholate diffusion extracellular to periplasm, no gene assigned.
- 3alpha,12alpha-Dihydroxy-7-oxo-5beta-cholanate [extracellular space] ⇌ 3alpha,12alpha-Dihydroxy-7-oxo-5beta-cholanate [periplasm]. 3alpha,12alpha-Dihydroxy-7-oxo-5beta-cholanate diffusion extracellular to periplasm, no gene assigned.
- 3alpha,12alpha-Dihydroxy-7-oxo-5beta-cholanate [periplasm] + H+ [periplasm] ⇌ 3alpha,12alpha-Dihydroxy-7-oxo-5beta-cholanate [cytosol] + H+ [cytosol]. Bile acid transport, 7-Dehydrocholate, periplasmatic, no gene assigned.
- 7-hydroxy-Efavirenz Glucuronide [extracellular space] ⇌ 7-hydroxy-Efavirenz Glucuronide [periplasm]. 7-hydroxy-Efavirenz Glucuronide diffusion extracellular to periplasm, no gene assigned.
- 7-hydroxy-Efavirenz Glucuronide [periplasm] + H+ [periplasm] → 7-hydroxy-Efavirenz Glucuronide [cytosol] + H+ [cytosol]. Glucuronate transport in via proton symport 7-hydroxy-Efavirenz Glucuronide, periplasmatic, no gene assigned.
- 7-hydroxy-Efavirenz [cytosol] → 7-hydroxy-Efavirenz [periplasm]. beta-glucuronidase reaction product export 7-hydroxy-Efavirenz, periplasmatic, no gene assigned.
- 7-hydroxy-Efavirenz [extracellular space] ⇌ 7-hydroxy-Efavirenz [periplasm]. 7-hydroxy-Efavirenz diffusion extracellular to periplasm, no gene assigned.
- 8,14-Dihydroxyefavirenz Glucuronide [extracellular space] ⇌ 8,14-Dihydroxyefavirenz Glucuronide [periplasm]. 8,14-Dihydroxyefavirenz Glucuronide diffusion extracellular to periplasm, no gene assigned.
- 8,14-Dihydroxyefavirenz Glucuronide [periplasm] + H+ [periplasm] → 8,14-Dihydroxyefavirenz Glucuronide [cytosol] + H+ [cytosol]. Glucuronate transport in via proton symport 8 14-Dihydroxyefavirenz Glucuronide, periplasmatic, no gene assigned.
- 8,14-Dihydroxyefavirenz [cytosol] → 8,14-Dihydroxyefavirenz [periplasm]. beta-glucuronidase reaction product export 8 14-Dihydroxyefavirenz, periplasmatic, no gene assigned.
- 8,14-Dihydroxyefavirenz [extracellular space] ⇌ 8,14-Dihydroxyefavirenz [periplasm]. 8,14-Dihydroxyefavirenz diffusion extracellular to periplasm, no gene assigned.
- 8-hydroxy-Efavirenz Glucuronide [extracellular space] ⇌ 8-hydroxy-Efavirenz Glucuronide [periplasm]. 8-hydroxy-Efavirenz Glucuronide diffusion extracellular to periplasm, no gene assigned.
- 8-hydroxy-Efavirenz Glucuronide [periplasm] + H+ [periplasm] → 8-hydroxy-Efavirenz Glucuronide [cytosol] + H+ [cytosol]. Glucuronate transport in via proton symport 8-hydroxy-Efavirenz Glucuronide, periplasmatic, no gene assigned.
- 8-hydroxy-Efavirenz [cytosol] → 8-hydroxy-Efavirenz [periplasm]. beta-glucuronidase reaction product export 8-hydroxy-Efavirenz, periplasmatic, no gene assigned.
- 8-hydroxy-Efavirenz [extracellular space] ⇌ 8-hydroxy-Efavirenz [periplasm]. 8-hydroxy-Efavirenz diffusion extracellular to periplasm, no gene assigned.
- N-Acetyl-5-Aminosalicylic Acid [cytosol] ⇌ N-Acetyl-5-Aminosalicylic Acid [periplasm]. N-Acetyl-5-Aminosalicylic Acid permease, periplasmatic, no gene assigned.
- N-Acetyl-5-Aminosalicylic Acid [extracellular space] ⇌ N-Acetyl-5-Aminosalicylic Acid [periplasm]. N-Acetyl-5-Aminosalicylic Acid diffusion extracellular to periplasm, no gene assigned.
- Acetoacetate [extracellular space] ⇌ Acetoacetate [periplasm]. acetoacetate diffusion extracellular to periplasm, no gene assigned.
- Acetoacetate [periplasm] + H+ [periplasm] ⇌ Acetoacetate [cytosol] + H+ [cytosol]. Acetoacetate Transport via Proton Symport, periplasmatic, no gene assigned.
- Acetaldehyde [extracellular space] ⇌ Acetaldehyde [periplasm]. acetaldehyde diffusion extracellular to periplasm, no gene assigned.
- Acetaldehyde [periplasm] ⇌ Acetaldehyde [cytosol]. Acetaldehyde Reversible Transport, periplasmatic, no gene assigned.
- N-acetyl-D-glucosamine [extracellular space] ⇌ N-acetyl-D-glucosamine [periplasm]. N-acetyl-D-glucosamine diffusion extracellular to periplasm, no gene assigned.
- N-acetyl-D-glucosamine [periplasm] + Phosphoenolpyruvate [cytosol] → N-acetyl-D-glucosamine 6-phosphate(2-) [cytosol] + Pyruvate [cytosol]. N-Acetyl-D-glucosamine transport via PEP:Pyr PTS, periplasmatic, no gene assigned.
- N-Acetylisoniazid [cytosol] ⇌ N-Acetylisoniazid [periplasm]. N-Acetylisoniazid permease, periplasmatic, no gene assigned.
- N-Acetylisoniazid [extracellular space] ⇌ N-Acetylisoniazid [periplasm]. N-Acetylisoniazid diffusion extracellular to periplasm, no gene assigned.
- Acetaminophen glucuronide [extracellular space] ⇌ Acetaminophen glucuronide [periplasm]. Acetaminophen glucuronide diffusion extracellular to periplasm, no gene assigned.
- Acetaminophen glucuronide [periplasm] + H+ [periplasm] → Acetaminophen glucuronide [cytosol] + H+ [cytosol]. Glucuronate transport in via proton symport Acetaminophen glucuronide, periplasmatic, no gene assigned.
- Acetaminophen Glucuronide [extracellular space] ⇌ Acetaminophen Glucuronide [periplasm]. Acetaminophen Glucuronide diffusion extracellular to periplasm, no gene assigned.
- Acetaminophen Glucuronide [periplasm] + H+ [periplasm] → Acetaminophen Glucuronide [cytosol] + H+ [cytosol]. Glucuronate transport in via proton symport Acetaminophen Glucuronide, periplasmatic, no gene assigned.
- acetaminophen/ paracetamol [cytosol] → acetaminophen/ paracetamol [periplasm]. beta-glucuronidase reaction product export Acetaminophen, periplasmatic, no gene assigned.
- acetaminophen/ paracetamol [extracellular space] ⇌ acetaminophen/ paracetamol [periplasm]. acetaminophen/ paracetamol diffusion extracellular to periplasm, no gene assigned.
- Acetyl 4-Aminobenzoylglycine Glucuronide [extracellular space] ⇌ Acetyl 4-Aminobenzoylglycine Glucuronide [periplasm]. Acetyl 4-Aminobenzoylglycine Glucuronide diffusion extracellular to periplasm, no gene assigned.
- Acetyl 4-Aminobenzoylglycine Glucuronide [periplasm] + H+ [periplasm] → Acetyl 4-Aminobenzoylglycine Glucuronide [cytosol] + H+ [cytosol]. Glucuronate transport in via proton symport Acetyl 4-Aminobenzoylglycine Glucuronide, periplasmatic, no gene assigned.
- Acetyl 4-Aminobenzoylglycine [cytosol] → Acetyl 4-Aminobenzoylglycine [periplasm]. beta-glucuronidase reaction product export Acetyl 4-Aminobenzoylglycine, periplasmatic, no gene assigned.
- Acetyl 4-Aminobenzoylglycine [extracellular space] ⇌ Acetyl 4-Aminobenzoylglycine [periplasm]. Acetyl 4-Aminobenzoylglycine diffusion extracellular to periplasm, no gene assigned.
- Acetate [extracellular space] ⇌ Acetate [periplasm]. acetate diffusion extracellular to periplasm, no gene assigned.
- Acetate [periplasm] ⇌ Acetate [cytosol]. acetate transporter, periplasmatic, no gene assigned.
- Adenosine [extracellular space] ⇌ Adenosine [periplasm]. Adenosine diffusion extracellular to periplasm, no gene assigned.
- Adenosine [periplasm] + H+ [periplasm] ⇌ Adenosine [cytosol] + H+ [cytosol]. Adenosine Transport Cnt3, periplasmatic, no gene assigned.
- Adenosylcobalamin [extracellular space] ⇌ Adenosylcobalamin [periplasm]. Adenosylcobalamin diffusion extracellular to periplasm, no gene assigned.
- Adenosylcobalamin [periplasm] + ATP [cytosol] + H2O [cytosol] → Adenosylcobalamin [cytosol] + ADP [cytosol] + H+ [cytosol] + phosphate [cytosol]. Adenosylcobalamin transport via ABC system, periplasmatic, no gene assigned.
- Adenosylcobalamin [cytosol] → Adenosylcobalamin [periplasm]. Release of B12 by SIMPle Diffusion, periplasmatic, no gene assigned.
- 2-Oxoglutarate [extracellular space] ⇌ 2-Oxoglutarate [periplasm]. 2-Oxoglutarate diffusion extracellular to periplasm, no gene assigned.
- 2-Oxoglutarate [periplasm] + H+ [periplasm] ⇌ 2-Oxoglutarate [cytosol] + H+ [cytosol]. 2-oxoglutarate reversible transport via symport, periplasmatic, no gene assigned.
- L-alanyl-L-aspartate [extracellular space] ⇌ L-alanyl-L-aspartate [periplasm]. L-alanyl-L-aspartate diffusion extracellular to periplasm, no gene assigned.